1290428.3 (emmamglass/PATHGENN): Nitrogen metabolism
Organism: Rickettsia prowazekii str. Breinl
5 reactions and 4 genes.
The model file names no subsystems; reactions are grouped by the subsystem or pathway that their identifiers have in BiGG, VMH, KEGG or MetaCyc, so a group may be only a fragment of its pathway.
Identifiers like aaz:ADJ80_04780 are KEGG genes, often of other species, which seem to stand in for this genome's matching genes.

reaction | equation | compartment | EC | gene rule | PMID
ATP:carbamate phosphotransferase | Carbamate + ATP <-> ADP + Carbamoylphosphate | cytosol | 2.7.2.2 | haxi:HAALTHF_04080n | -
ammonia:ferricytochrome-c oxidoreductase | 2 H2O + NH3 + 6 Cytochrome c3+ <-> Nitrite + 7 H+ + 6 Cytochrome c2+ | cytosol | 1.7.2.2 | aaz:ADJ80_04780 | -
Nitrite Reductase (No-Forming) | H+ + Nitrite + Cytochrome c2+ <-> NO + H2O + Cytochrome c3+ | cytosol | 1.7.2.1 | bbet:F8237_02480 | -
Nitric-Oxide:Oxidized Azurin Oxidoreductase | Oxidized azurin + H2O + NO <-> Reduced azurin + H+ + Nitrite | cytosol | 1.7.2.1 | bbet:F8237_02480 | -
ammonium-hydroxide:NADP+ oxidoreductase | 3 NADH + 4 H+ + Nitrite -> NH4OH + H2O + 3 NAD | cytosol | 1.7.1.4 | aprs:BI364_15200 | -

Genes: haxi:HAALTHF_04080n, aaz:ADJ80_04780, bbet:F8237_02480, aprs:BI364_15200